One subsystem of EMBL GEMs Lactobacillus buchneri CD034, a genome-scale metabolic model of Lactobacillus buchneri CD034: 6 reactions and 3 genes.
The model file names no subsystems; reactions are grouped by the subsystem or pathway that their identifiers have in BiGG, VMH, KEGG or MetaCyc, so a group may be only a fragment of its pathway.

- NAD+ + R R 2 3 Butanediol ⇌ H+ + NADH + R Acetoin in the cytosol. R R  butanediol dehydrogenase (EC 1.1.1.4), encoded by WP_014940572.1.
- NAD+ + R Acetoin → H+ + NADH + Diacetyl in the cytosol. Acetoin dehydrogenase (EC 1.1.1.303), encoded by WP_014940850.1.
- NADP+ + R Acetoin → H+ + NADPH + Diacetyl in the cytosol. Acetoin dehydrogenase, encoded by WP_014940850.1.
- ATP + Butyrate (n-C4:0) → ADP + Butanoyl phosphate in the cytosol. Butyrate kinase (EC 2.7.2.7), no gene assigned.
- Butanoyl-CoA + Phosphate ⇌ CoA + Butanoyl phosphate in the cytosol. Phosphate butyryltransferase (EC 2.3.1.19), encoded by WP_014940114.1.
- CO2 + H2O ⇌ H+ + Bicarbonate in the cytosol. HCO3 equilibration reaction (EC 4.2.1.1), spontaneous (no gene).

Genes: WP_014940850.1, WP_014940572.1, WP_014940114.1

Subsystem: Butanoate metabolism